Fructose and mannose metabolism in an organism or community that the file does not name
Subsystem of Leaf371 (apachecolab/GEM-Generation-Pipeline), a genome-scale metabolic model of an organism or community that the file does not name. It holds 15 reactions and 17 genes.

reaction | equation | compartment | EC | gene rule | PMID
D Fructose 1 phosphate D glyceraldehyde 3 phosphate lyase | D-Fructose 1-phosphate ⇌ Dihydroxyacetone phosphate + D-Glyceraldehyde | cytosol | 4.1.2.13 | WP_062593624.1 or WP_062593826.1 or WP_062594294.1 or WP_062595798.1 | -
L-fuculose 1-phosphate aldolase | L-Fuculose 1-phosphate ⇌ Dihydroxyacetone phosphate + L-Lactaldehyde | cytosol | 4.1.2.17 | WP_062592634.1 or WP_062597241.1 | -
Rhamnulose-1-phosphate aldolase | L-Rhamnulose 1-phosphate ⇌ Dihydroxyacetone phosphate + L-Lactaldehyde | cytosol | 4.1.2.19 | - | -
Hexokinase (D-mannose:ATP) | ATP + D-Mannose → ADP + H+ + D-Mannose 6-phosphate | cytosol | 2.7.1.1, 2.7.1.7 | WP_062595534.1 | -
Mannose-6-phosphate isomerase | D-Mannose 6-phosphate ⇌ D-Fructose 6-phosphate | cytosol | 5.3.1.8 | WP_062594781.1 or WP_062596305.1 | -
Sorbitol-6-phosphate dehydrogenase | Nicotinamide adenine dinucleotide + D-Sorbitol 6-phosphate ⇌ D-Fructose 6-phosphate + H+ + Nicotinamide adenine dinucleotide - reduced | cytosol | 1.1.1.140 | WP_062595519.1 | -
Mannitol-1-phosphate 5-dehydrogenase | D-Mannitol 1-phosphate + Nicotinamide adenine dinucleotide ⇌ D-Fructose 6-phosphate + H+ + Nicotinamide adenine dinucleotide - reduced | cytosol | 1.1.1.17 | - | -
Phosphomannomutase | D-Mannose 1-phosphate ⇌ D-Mannose 6-phosphate | cytosol | 5.4.2.8 | WP_062595350.1 | -
Mannose 1 phosphate guanylyltransferase | GTP + H+ + D-Mannose 1-phosphate → GDP-D-mannose + Diphosphate | cytosol | 2.7.7.13 | WP_062593685.1 or WP_062596305.1 | -
Mannose-1-phosphate guanylyltransferase (GDP) | GDP + H+ + D-Mannose 1-phosphate → GDP-D-mannose + Phosphate | cytosol | 2.7.7.22 | WP_062593685.1 or WP_062596305.1 | -
L-rhamnose isomerase | L-Rhamnose ⇌ L-Rhamnulose | cytosol | 5.3.1.14 | WP_062595518.1 | -
Rhamnulokinase | ATP + L-Rhamnulose → ADP + H+ + L-Rhamnulose 1-phosphate | cytosol | 2.7.1.5 | - | -
D sorbitol dehydrogenase  D fructose producing | Nicotinamide adenine dinucleotide + D-Sorbitol → D-Fructose + H+ + Nicotinamide adenine dinucleotide - reduced | cytosol | 1.1.1.14, 1.1.1.15 | WP_062596955.1 | -
Hexokinase (D-fructose:ATP) | ATP + D-Fructose → ADP + D-Fructose 6-phosphate + H+ | cytosol | 2.7.1.1, 2.7.1.4 | WP_062595210.1 or WP_062595534.1 or WP_082477335.1 | -
Xylose isomerase | D-Glucose ⇌ D-Fructose | cytosol | 5.3.1.5 | WP_062595912.1 | -